A KEGG organism pathway
Organism: Mesoplasma tabanidae (Prokaryotes > Bacteria > Mycoplasmatota > Mesoplasma)
The steps and any description are KEGG's general ones. This genome's genes are matched to them by orthology.

Reaction sequence 1
Step 1: Glycerone phosphate <=> D-Glyceraldehyde 3-phosphate. D-Glyceraldehyde 3-phosphate <=> Glycerone phosphate (R01015, EC 5.3.1.1). Catalysed by triosephosphate isomerase (TIM): tpiA (MTABA_v1c05500).
Step 2: D-Glyceraldehyde 3-phosphate <=> 3-Phospho-D-glyceroyl phosphate. D-Glyceraldehyde 3-phosphate + Orthophosphate + NAD+ <=> 3-Phospho-D-glyceroyl phosphate + NADH + H+ (R01061, EC 1.2.1.12). Catalysed by glyceraldehyde 3-phosphate dehydrogenase (phosphorylating): gap (MTABA_v1c06270).
Step 3: 3-Phospho-D-glyceroyl phosphate <=> 3-Phospho-D-glycerate. ATP + 3-Phospho-D-glycerate <=> ADP + 3-Phospho-D-glyceroyl phosphate (R01512, EC 2.7.2.3). Catalysed by phosphoglycerate kinase: pgk (MTABA_v1c06260).
Step 4: 3-Phospho-D-glycerate <=> 2-Phospho-D-glycerate. 2-Phospho-D-glycerate <=> 3-Phospho-D-glycerate (R01518, EC 5.4.2.12). Catalysed by 2,3-bisphosphoglycerate-independent phosphoglycerate mutase: gpm (MTABA_v1c05480).
Step 5: 2-Phospho-D-glycerate <=> Phosphoenolpyruvate. 2-Phospho-D-glycerate <=> Phosphoenolpyruvate + H2O (R00658, EC 4.2.1.11). Catalysed by enolase 1/2/3: eno (MTABA_v1c05120).
Step 6: Phosphoenolpyruvate => Pyruvate. ATP + Pyruvate <=> ADP + Phosphoenolpyruvate (R00200, EC 2.7.1.40). Catalysed by pyruvate kinase: pyk (MTABA_v1c01830).

Reaction sequence 2 (genes listed for only part of it)
Step 1: D-Fructose 6-phosphate + D-Glyceraldehyde 3-phosphate <=> D-Erythrose 4-phosphate + D-Xylulose 5-phosphate (R01067, EC 2.2.1.1). Catalysed by transketolase: tkt (MTABA_v1c03880).
Step 2: D-Erythrose 4-phosphate + D-Fructose 6-phosphate <=> Sedoheptulose 7-phosphate + D-Glyceraldehyde 3-phosphate. Reaction R08575. No gene is listed for this step.
Step 3: Sedoheptulose 7-phosphate + D-Glyceraldehyde 3-phosphate <=> D-Ribose 5-phosphate + D-Xylulose 5-phosphate (R01641, EC 2.2.1.1). Catalysed by transketolase: tkt.
Step 4: D-Xylulose 5-phosphate <=> D-Ribulose 5-phosphate. D-Ribulose 5-phosphate <=> D-Xylulose 5-phosphate (R01529, EC 5.1.3.1). Catalysed by ribulose-phosphate 3-epimerase: rpe (MTABA_v1c02320).
Step 5: D-Ribulose 5-phosphate <=> D-Ribose 5-phosphate. D-Ribose 5-phosphate <=> D-Ribulose 5-phosphate (R01056, EC 5.3.1.6). Catalysed by ribose 5-phosphate isomerase B: rpiB (MTABA_v1c01110).

Reaction sequence 3 (genes listed for only part of it)
Step 1: D-Ribulose 5-phosphate + Formaldehyde <=> D-arabino-Hex-3-ulose 6-phosphate. Reaction R05338. No gene is listed for this step.
Step 2: D-arabino-Hex-3-ulose 6-phosphate <=> D-Fructose 6-phosphate. Reaction R05339. No gene is listed for this step.
Step 3: D-Fructose 6-phosphate <=> D-Fructose 1,6-bisphosphate. ATP + D-Fructose 6-phosphate <=> ADP + D-Fructose 1,6-bisphosphate (R00756, EC 2.7.1.11). Catalysed by 6-phosphofructokinase 1: pfkA (MTABA_v1c01820).
Step 4: D-Fructose 1,6-bisphosphate <=> D-Glyceraldehyde 3-phosphate. D-Fructose 1,6-bisphosphate <=> Glycerone phosphate + D-Glyceraldehyde 3-phosphate (R01068, EC 4.1.2.13). Catalysed by fructose-bisphosphate aldolase, class II: fbaA (MTABA_v1c06870).

Further reactions
L-Methionine => S-Adenosyl-L-methionine. Orthophosphate + Diphosphate + S-Adenosyl-L-methionine <=> ATP + L-Methionine + H2O (R00177, EC 2.5.1.6). Catalysed by S-adenosylmethionine synthetase: metK (MTABA_v1c02510).
S-Adenosyl-L-homocysteine => S-Ribosyl-L-homocysteine. S-Adenosyl-L-homocysteine + H2O <=> S-Ribosyl-L-homocysteine + Adenine (R00194, EC 3.2.2.9). Catalysed by adenosylhomocysteine nucleosidase: mtn (MTABA_v1c04170).
(S)-1-Pyrroline-5-carboxylate => L-Proline. L-Proline + NADP+ <=> (S)-1-Pyrroline-5-carboxylate + NADPH + H+ (R01251, EC 1.5.1.2). Catalysed by pyrroline-5-carboxylate reductase: proC (MTABA_v1c00430).
D-Ribose 5-phosphate => 5-Phospho-alpha-D-ribose 1-diphosphate. ATP + D-Ribose 5-phosphate <=> AMP + 5-Phospho-alpha-D-ribose 1-diphosphate (R01049, EC 2.7.6.1). Catalysed by ribose-phosphate pyrophosphokinase: prsA (MTABA_v1c00780).
Glycine <=> L-Serine. 5,10-Methylenetetrahydrofolate + Glycine + H2O <=> Tetrahydrofolate + L-Serine (R00945, EC 2.1.2.1). Catalysed by glycine hydroxymethyltransferase: glyA (MTABA_v1c01120).
(S)-1-Pyrroline-5-carboxylate => L-Proline. L-Proline + NAD+ <=> (S)-1-Pyrroline-5-carboxylate + NADH + H+ (R01248, EC 1.5.1.2). Catalysed by pyrroline-5-carboxylate reductase: proC.

This pathway is Biosynthesis of amino acids - Mesoplasma tabanidae.
KEGG pathway mtab01230
Class: Pathway map

Modules complete in this genome
Glycolysis, core module involving three-carbon compounds (M00002)
PRPP biosynthesis, ribose-5P => PRPP (M00005)
